ModelinRefCondition_sqdg180_c (bgoli/cbmpy-dev): Membrane Lipid Metabolism
Organism: an organism or community that the file does not name
3 reactions.
The model file names no subsystems; reactions are grouped by the subsystem or pathway that their identifiers have in BiGG, VMH, KEGG or MetaCyc, so a group may be only a fragment of its pathway.

reaction | equation | compartment | EC | gene rule | PMID
KAS14: beta-ketoacyl-ACP synthase | H+ + Malonyl-[acyl-carrier protein] + Acetyl-ACP -> CO2 + Acetoacetyl-ACP + acyl carrier protein | cytosol | 2.3.1.-, 2.3.1.179, 2.3.1.180 | - | -
MCOATA: Malonyl-CoA-ACP transacylase | acyl carrier protein + Malonyl-CoA <-> Malonyl-[acyl-carrier protein] + CoA | cytosol | 2.3.1.-, 2.3.1.0, 2.3.1.39 | - | -
KAS15: beta-ketoacyl-ACP synthase (2) | H+ + Malonyl-[acyl-carrier protein] + Acetyl-CoA -> CO2 + Acetoacetyl-ACP + CoA | cytosol | 2.3.1.180 | - | -